SB2B_base (Unsaif/metabolic_modelling_advancements), a genome-scale metabolic model of an organism or community that the file does not name: subsystems with one or two reactions
The model file names no subsystems; reactions are grouped by the subsystem or pathway that their identifiers have in BiGG, VMH, KEGG or MetaCyc, so a group may be only a fragment of its pathway.

- 4-Aminobutanal + H2O + Nicotinamide adenine dinucleotide phosphate -> 4-Aminobutanoate + 2 H+ + Nicotinamide adenine dinucleotide phosphate - reduced in the cytosol. 4-Aminobutyraldehyde:NAD+ oxidoreductase (EC 1.2.1.3), encoded by WP_011759861.1 or WP_011761542.1.
Subsystem: Urea cycle and metabolism of amino groups

- ATP + Coenzyme A + Propionate (n-C3:0) -> AMP + Propanoyl-CoA + Diphosphate in the cytosol. Acetyl-CoA synthase (propionate) (EC 6.2.1.17), encoded by WP_011759479.1.
- Coenzyme A + Nicotinamide adenine dinucleotide + (S)-Methylmalonate semialdehyde -> CO2 + Nicotinamide adenine dinucleotide - reduced + Propanoyl-CoA in the cytosol. (S)-Methylmalonate semialdehyde:NAD+ oxidoreductase (CoA-propanoylating) (EC 1.2.1.27), encoded by WP_011759491.1 or WP_011760758.1.
Subsystem: Propanoate metabolism

- Acetyl phosphate + H2O -> Acetate + H+ + Phosphate in the cytosol. Acylphosphatase (2) (EC 3.6.1.7), encoded by WP_011759443.1.
Subsystem: Pyruvate Met

- 5-amino-1-(5-phospho-D-ribosyl)imidazole + 2 H+ -> 4-Amino-5-hydroxymethyl-2-methylpyrimidine + Glycolaldehyde + Phosphate in the cytosol. 4 amino 5 hydroxymethyl 2 methylpyrimidine synthetase, no gene assigned.
Subsystem: Thiamine metabolism

- L-Alanine + H2O + Nicotinamide adenine dinucleotide -> H+ + Nicotinamide adenine dinucleotide - reduced + Ammonium + Pyruvate in the cytosol. L-alanine dehydrogenase (EC 1.4.1.1), encoded by WP_011759883.1.
- L-Homoserine + O-Phospho-L-serine -> O-Phospho-L-homoserine + L-Serine in the cytosol. Phosphoserine:homoserine phosphotransferase, encoded by WP_041409601.1.
Subsystem: Amino Acid Metabolism

- D-Glyceraldehyde + H+ + Nicotinamide adenine dinucleotide phosphate - reduced -> Glycerol + Nicotinamide adenine dinucleotide phosphate in the cytosol. Alcohol dehydrogenase  glycerol  NADP (EC 1.1.1.72), encoded by WP_011761254.1.
- D-Glyceraldehyde + H2O + Nicotinamide adenine dinucleotide -> (R)-Glycerate + 2 H+ + Nicotinamide adenine dinucleotide - reduced in the cytosol. D-Glyceraldehyde dehydrogenase (EC 1.2.1.3), encoded by WP_011759861.1 or WP_011761542.1.
Subsystem: Glycerolipid metabolism

- H+ + Nicotinamide adenine dinucleotide - reduced + Propanal <-> Nicotinamide adenine dinucleotide + 1-Propanol in the cytosol. Alcohol dehydrogenase Propanal (EC 1.1.1.202), encoded by WP_011759754.1.
- Coenzyme A + Nicotinamide adenine dinucleotide + Propanal <-> H+ + Nicotinamide adenine dinucleotide - reduced + Propanoyl-CoA in the cytosol. Methylmalonate-semialdehyde dehydrogenase (propanol) (EC 1.2.1.87), encoded by WP_011760758.1.
Subsystem: 1 2 Propanediol Catabolism

- Formaldehyde + H2O + Nicotinamide adenine dinucleotide -> Formate + 2 H+ + Nicotinamide adenine dinucleotide - reduced in the cytosol. Aldehyde dehydrogenase  formaldehyde  NAD (EC 1.2.1.46), encoded by WP_011760817.1.
Subsystem: Redox Metabolism

- 199 H2O + Amylose (n=300 repeat units, alpha-1,4-glc) -> 100 D-Glucose + 100 Maltose in the extracellular space. Amylose hydrolysis by alpha-1,4-amylase, encoded by WP_011759774.1.
Subsystem: Starch metabolism

- Betaine aldehyde + H2O + Nicotinamide adenine dinucleotide -> Glycine betaine + 2 H+ + Nicotinamide adenine dinucleotide - reduced in the cytosol. Betaine-aldehyde dehydrogenase (EC 1.2.1.8), encoded by WP_011759644.1.
- L-Serine -> H+ + Pyruvate + Ammonia in the cytosol. SER AL (EC 4.3.1.19), encoded by WP_011761385.1.
Subsystem: Glycine, serine and threonine metabolism

- Betaine aldehyde + H2O + Nicotinamide adenine dinucleotide phosphate -> Glycine betaine + 2 H+ + Nicotinamide adenine dinucleotide phosphate - reduced in the cytosol. Betaine-aldehyde dehydrogenase (EC 1.2.1.8), encoded by WP_011759644.1.
Subsystem: Alternate Carbon and Nitrogen source, Amines and Polyamines Metabolism

- Phosphate + Cellobiose <-> D-Glucose 1-phosphate + D-Glucose in the cytosol. Cellobiose phosphorylase (EC 2.4.1.20), no gene assigned.
Subsystem: Cellulose Metabolism

- Choline + Nicotinamide adenine dinucleotide -> Betaine aldehyde + H+ + Nicotinamide adenine dinucleotide - reduced in the cytosol. Choline dehydrogenase (EC 1.1.1.1), encoded by WP_011759807.1 or WP_011760566.1.
Subsystem: Other Amino Acid Metabolism

- GTP + 3 H2O -> Formate + 2 H+ + Diphosphate + 2 5 Diamino 6 hydroxy 4 5 phosphoribosylamino pyrimidine in the cytosol. GTP cyclohydrolase II, encoded by WP_011759134.1 or WP_011759393.1.
- H+ + H2O + 2 5 Diamino 6 hydroxy 4 5 phosphoribosylamino pyrimidine -> 5-Amino-6-(5'-phosphoribosylamino)uracil + Ammonium in the cytosol. Diaminohydroxyphosphoribosylaminopyrimidine deaminase, encoded by WP_011759132.1.
Subsystem: Riboflavin metabolism

- H+ + Nicotinamide adenine dinucleotide - reduced + 6,7-Dihydrobiopterin -> Nicotinamide adenine dinucleotide + Tetrahydrobiopterin in the cytosol. 6,7-dihydropteridine reductase (EC 1.5.1.34), encoded by WP_011761040.1.
Subsystem: Tetrahydrobiopterin

- H2O + 2-Methylprop-2-enoyl-CoA -> (S)-3-Hydroxyisobutyryl-CoA in the cytosol. 3-hydroxyacyl-CoA dehydratase (3-hydroxyisobutyryl-CoA) (mitochondria) (EC 4.2.1.17), no gene assigned.
Subsystem: Valine, leucine and isoleucine degradation

- CO2 + H+ + Ferredoxin (reduced form 4:2) -> Formate + Ferredoxin (oxidized form 4:2) in the cytosol. Formate Dehydrogenase(Ferredoxin dependent), encoded by WP_011761284.1.
Subsystem: Wood Ljungadhl Pathway

- 2 Fe3+ [extracellular space] + Ubiquinol [cytosol] -> 2 Fe2+ [extracellular space] + 2 H+ [extracellular space] + Ubiquinone [cytosol]. Quinon:iron(III) oxidoreductase, no gene assigned.
Subsystem: Energy Metabolism

- 2 Flavodoxin semi oxidized + Nicotinamide adenine dinucleotide phosphate - reduced -> 2 Flavodoxin reduced + H+ + Nicotinamide adenine dinucleotide phosphate in the cytosol. Flavodoxin reductase (NADPH), encoded by WP_011759815.1 and WP_041409670.1.
Subsystem: Iron uptake and metabolism

- Fumarate + Menaquinol 6 -> Succinate + Menaquinone 6 in the cytosol. FRD5 (EC 1.3.99.1), encoded by WP_011761326.1 and WP_011761327.1 and WP_011761329.1.
Subsystem: TCA cycle

- Glycolate + O2 -> Glyoxylate + Hydrogen peroxide in the cytosol. Glycolate oxidase (EC 1.1.3.15), encoded by WP_011760184.1.
- Glyoxylate + H2O + Nicotinamide adenine dinucleotide -> 2 H+ + Nicotinamide adenine dinucleotide - reduced + Oxalate in the cytosol. Glyoxylate oxidase, encoded by WP_011759861.1 or WP_011761542.1.
Subsystem: Glyoxylate and dicarboxylate metabolism

- ATP + (R)-Glycerate -> 3-Phospho-D-glycerate + ADP + H+ in the cytosol. Glycerate kinase (EC 2.7.1.31), encoded by WP_011761335.1.
Subsystem: Glyoxylate Metabolism

- 1124 H2O + Glycogen (n=1500 repeat units) (glc alpha 1,4/6 glc) -> 750 D-Glucose + 375 Maltose in the extracellular space. Glycogen hydrolysis by samylases, encoded by WP_011759774.1.
Subsystem: Glycogen Metabolism

- (R)-S-Lactoylglutathione <-> Reduced glutathione + Methylglyoxal in the cytosol. Glyoxalase I; Ni-dependent (EC 4.4.1.5), encoded by WP_011759950.1.
Subsystem: Calvin cycle/Pentose phosphate pathway

- 2 Reduced glutathione + Hydrogen peroxide -> Oxidized glutathione + 2 H2O in the cytosol. Glutathione peridoxase (EC 1.11.1.9), encoded by WP_011759196.1 or WP_011760584.1.
- Reduced glutathione + H2O -> Cys-Gly + L-Glutamate in the cytosol. Glutathione hydralase (periplasmic) (EC 3.4.19, 3.4.19.13), no gene assigned.
Subsystem: Glutathione metabolism

- 2 H+ + Nicotinamide adenine dinucleotide - reduced + Hydroxylamine -> H2O + Nicotinamide adenine dinucleotide + Ammonium in the cytosol. Hydroxylamine reductase (EC 1.7.99.1), encoded by WP_011759012.1.
- Nitrate + Reduced thioredoxin -> H2O + Nitrite + Oxidized thioredoxin in the cytosol. NTRARz, encoded by WP_011760207.1.
Subsystem: Nitrite metabolism

- CO2 + H2O <-> H+ + Bicarbonate in the cytosol. HCO3 equilibration reaction (EC 4.2.1.1), encoded by WP_011759756.1 (can also be spontaneous).
Subsystem: Butanoate metabolism

- 2-Hydroxyhepta-2-4-dienedioate <-> 2-Oxohept-3-ene-1,7-dioate in the cytosol. 2-hydroxyhepta-2,4-diene-1,7-dioate isomerase, encoded by WP_011759209.1.
Subsystem: Tyrosine metabolism

- Hydroxymethylglutaryl CoA -> Acetoacetate + Acetyl-CoA in the cytosol. Hydroxymethylglutaryl-CoA lyase (EC 4.1.3.4), encoded by WP_011759473.1.
Subsystem: Terpenoid backbone biosynthesis

- 2 H+ [cytosol] + H2 [extracellular space] + Menaquinone 6 [cytosol] -> 2 H+ [extracellular space] + Menaquinol 6 [cytosol]. HYDA1, encoded by WP_011759790.1 and WP_011759791.1 and WP_011759792.1 and WP_011759793.1.
- D-Lactate + Menaquinone 6 -> Pyruvate + Menaquinol 6 in the cytosol. LDH D1, encoded by WP_011760551.1.
Subsystem: Respiratory chain

- Isocitrate + Nicotinamide adenine dinucleotide <-> 2-Oxoglutarate + CO2 + Nicotinamide adenine dinucleotide - reduced in the cytosol. Isocitrate dehydrogenase (NAD) (EC 1.1.1.41), encoded by WP_011760534.1.
Subsystem: Citrate cycle (TCA cycle)

- 14 H2O + Laminarin (n=30 repeat units, beta -1,3 glc) -> 15 Laminaribiose in the extracellular space. Laminarinase (extracellular), encoded by WP_011759511.1.
Subsystem: Laminarine Metabolism

- H2O + Maltose -> 2 D-Glucose in the cytosol. Alpha glucosidase (EC 3.2.1.20), encoded by WP_011759776.1.
Subsystem: Starch and sucrose metabolism

- GTP + H+ + D-Mannose 1-phosphate -> GDP-D-mannose + Diphosphate in the cytosol. Mannose 1 phosphate guanylyltransferase (EC 2.7.7.13), encoded by WP_011760448.1.
- Nicotinamide adenine dinucleotide + D-Sorbitol -> D-Fructose + H+ + Nicotinamide adenine dinucleotide - reduced in the cytosol. D sorbitol dehydrogenase  D fructose producing (EC 1.1.1.15), no gene assigned.
Subsystem: Fructose and mannose metabolism

- H+ + H2O + 5-Methylcytosine <-> Ammonium + Thymine in the cytosol. 5-Methylcytosine aminohydrolase (EC 3.5.4.1), encoded by WP_049758010.1.
Subsystem: Nucleotide Metabolism

- 2-C-methyl-D-erythritol 2,4-cyclodiphosphate + H+ -> 1-hydroxy-2-methyl-2-(E)-butenyl 4-diphosphate + H2O in the cytosol. 2C-methyl-D-erythritol 2,4 cyclodiphosphate dehydratase, encoded by WP_011760477.1.
Subsystem: Polyprenyl Metabolism

- H+ + Nicotinamide adenine dinucleotide phosphate - reduced + 0.5 O2 -> H2O + Nicotinamide adenine dinucleotide phosphate in the cytosol. Mehler reaction (EC 1.6.3.2), encoded by WP_011759573.1.
Subsystem: Photosynthesis

- D-Glucose 6-phosphate -> 1D-myo-Inositol 1-phosphate in the cytosol. Myo Inositol 1 phosphate synthase (EC 5.5.1.4), no gene assigned.
Subsystem: Inositol phosphate metabolism

- Coenzyme A + Malonate semialdehyde + Nicotinamide adenine dinucleotide -> Acetyl-CoA + CO2 + Nicotinamide adenine dinucleotide - reduced in the cytosol. Methylmalonate-semialdehyde dehydrogenase (malonic semialdehyde) (EC 1.2.1.27), encoded by WP_011760758.1.
Subsystem: Inositol Metabolism

- H+ + Ammonia <-> Ammonium in the cytosol. Ammomnium proton dissociation, spontaneous (no gene).
Subsystem: Other

- ATP + H2O -> ADP + H+ + Phosphate in the cytosol. Nucleoside-triphosphatase (ATP) (EC 3.6.4.9), encoded by WP_011759070.1 or WP_011759413.1 or WP_011760620.1 or WP_011761140.1.
- ATP + H2O -> ADP + H+ + Phosphate in the cytosol. ATP maintenance requirement (EC 3.6.1.15, 3.6.1.3, 3.6.1.5), spontaneous (no gene).
Subsystem: Biomass and maintenance functions

- 2 H+ [cytosol] + Nitrate [cytosol] + Menaquinol 7 [cytosol] -> H2O [cytosol] + Nitrite [cytosol] + 2 H+ [extracellular space] + Menaquinone 7 [cytosol]. Nitrate reductase, no gene assigned.
Subsystem: Membrane bioenergetics

- 5 H+ + Nitrite + 2 Ferredoxin (reduced form 4:2) -> H2O + 2 Ferredoxin (oxidized form 4:2) + Hydroxylamine in the cytosol. Nitrite Reductase (hydroxylamine forming), no gene assigned.
Subsystem: Nitrate Reduction Pathway

- Phenylacetic acid [extracellular space] <-> Phenylacetic acid [periplasm]. Phenylacetic acid transport via outer membrane porin, encoded by WP_011759310.1 or WP_011759367.1 or WP_011760344.1 or WP_011761443.1.
Subsystem: Aromatic Acid Breakdown

- O2 + L-Phenylalanine + Tetrahydrobiopterin -> H2O + L-Tyrosine + 6,7-Dihydrobiopterin in the cytosol. L-Phenylalanine,tetrahydrobiopterin:oxygen oxidoreductase (4-hydroxylating) Phenylalanine, tyrosine and tryptophan biosynthesis EC:1.14.16.1, encoded by WP_011760335.1.
Subsystem: Homogentisate Pathway

- ATP + Diphosphate -> ADP + Inorganic triphosphate in the cytosol. Polyphosphate kinase, encoded by WP_041409814.1.
- ATP + Phosphate -> ADP + Diphosphate in the cytosol. Polyphosphate kinase, encoded by WP_041409814.1.
Subsystem: Respiration

- H2O + Raffinose -> D-Fructose + Melibiose in the periplasm. Raffinose hydrolase (EC 3.2.1.26), no gene assigned.
Subsystem: Alternate Carbon source

- H+ [extracellular space] + D-Sorbitol [extracellular space] -> H+ [cytosol] + D-Sorbitol [cytosol]. D sorbitol transport in via proton symport, encoded by WP_011759516.1.
Subsystem: Secondary transporters

- H+ + Nicotinamide adenine dinucleotide phosphate - reduced + Succinyl-CoA <-> Coenzyme A + Nicotinamide adenine dinucleotide phosphate + Succinic semialdehyde in the cytosol. Succinyl-coA reductase (NADPH) (EC 1.2.1.76), encoded by WP_011760745.1.
Subsystem: Oxidoreduction of electron transfer metabolites

- 4 H+ + Succinyl-CoA + Benzoate <-> Succinate + Benzoyl-CoA in the cytosol. Succinyl:benzoate CoA transferase, encoded by WP_011761006.1.
- 4-Hydroxybenzoate + Succinyl-CoA <-> Succinate + 4 hydroxybenoyl CoA in the cytosol. Succinyl:4-hydroxybenzoate CoA transferase, encoded by WP_011761006.1.
Subsystem: Aromatic Compound degradation

- ATP [cytosol] + H2O [cytosol] + Succinate [extracellular space] -> ADP [cytosol] + H+ [cytosol] + Phosphate [cytosol] + Succinate [cytosol]. Succinate transport via ABC system, encoded by WP_011760322.1.
Subsystem: SUCC transport

- 4 H+ + 3 Nicotinamide adenine dinucleotide phosphate - reduced + Sulfite -> 3 H2O + Hydrogen sulfide + 3 Nicotinamide adenine dinucleotide phosphate in the cytosol. Sulfite reductase  NADPH2 (EC 1.8.1.2), encoded by WP_011759248.1.
Subsystem: Phosphate and sulfur

- DTDP-L-rhamnose + Nicotinamide adenine dinucleotide phosphate <-> DTDP-4-dehydro-6-deoxy-L-mannose + H+ + Nicotinamide adenine dinucleotide phosphate - reduced in the cytosol. DTDP-4-dehydrorhamnose reductase (EC 1.1.1.133), encoded by WP_011760352.1.
Subsystem: Lipopolysaccharide biosynthesis

- Hydrogen peroxide + Reduced thioredoxin -> 2 H2O + Oxidized thioredoxin in the cytosol. Hydrogen peroxide reductase (thioredoxin) (EC 1.11.1.16), encoded by (WP_011758856.1 and WP_011760023.1) or (WP_011760023.1 and WP_011760822.1) or (WP_011760023.1 and WP_011761323.1).
Subsystem: Cofactor and Prosthetic Group Metabolism

- DUMP + Reduced FMN + 5,10-Methylenetetrahydrofolate -> DTMP + FMN + 5,6,7,8-Tetrahydrofolate in the cytosol. TMDSf (EC 2.1.1.45), no gene assigned.
Subsystem: Nucleotide interconversion

- 2-Oxoglutarate + L-Tryptophan <-> L-Glutamate + Indolepyruvate in the cytosol. Tryptophan transaminase (EC 2.6.1.27), encoded by WP_011760129.1.
Subsystem: Tryptophan metabolism

- H2O + UDP-N-acetyl-D-glucosamine -> N-Acetyl-D-mannosamine + H+ + UDP in the cytosol. UDP-N-acetyl-D-glucosamine 2-epimerase (Hydrolysis) (EC 5.1.3.7), encoded by WP_011760445.1.
Subsystem: Aminosugar metabolism

- 2 H2O + O2 + Urate -> Allantoin + CO2 + Hydrogen peroxide in the cytosol. Uricase (EC 1.7.3.3), no gene assigned.
Subsystem: Nucleotides and nucleic acids